Ribosome - Acidovorax sp. KKS102
KEGG pathway ack03010
Organism: Acidovorax sp. KKS102 (Prokaryotes > Bacteria > Betaproteobacteria > Acidovorax)
Genes are placed on KEGG's reference pathway by orthology. The organism may not use every step.
Class: Genetic Information Processing > Translation

Genes:
* rpsA (C380_13615): 30S ribosomal protein S1 [K02945]
* rpsB (C380_09100): 30S ribosomal protein S2 [K02967]
* rpsC (C380_01880): 30S ribosomal protein S3 [K02982]
* rpsD (C380_21840): 30S ribosomal protein S4 [K02986]
* rpsE (C380_21875): 30S ribosomal protein S5 [K02988]
* rpsF (C380_07495): 30S ribosomal protein S6 [K02990]
* C380_01830: 30S ribosomal protein S7 [K02992]
* rpsH (C380_21890): 30S ribosomal protein S8 [K02994]
* rpsI (C380_20325): 30S ribosomal protein S9 [K02996]
* rpsJ (C380_01845): 30S ribosomal protein S10 [K02946]
* C380_21845: 30S ribosomal protein S11 [K02948]
* rpsL (C380_01825): 30S ribosomal protein S12 [K02950]
* rpsM (C380_21850): 30S ribosomal protein S13 [K02952]
* rpsN (C380_21895): 30S ribosomal protein S14 [K02954]
* rpsO (C380_07610): 30S ribosomal protein S15 [K02956]
* rpsP (C380_06765): 30S ribosomal protein S16 [K02959]
* rpsQ (C380_01895): 30S ribosomal protein S17 [K02961]
* rpsR (C380_07505): 30S ribosomal protein S18 [K02963]
* rpsS (C380_01870): 30S ribosomal protein S19 [K02965]
* rpsT (C380_18625): 30S ribosomal protein S20 [K02968]
* rpsU (C380_17555): 30S ribosomal protein S21 [K02970]
* rplA (C380_02105): 50S ribosomal protein L1 [K02863]
* rplB (C380_01865): 50S ribosomal protein L2 [K02886]
* rplC (C380_01850): 50S ribosomal protein L3 [K02906]
* rplD (C380_01855): 50S ribosomal protein L4 [K02926]
* rplE (C380_21900): 50S ribosomal protein L5 [K02931]
* rplF (C380_21885): 50S ribosomal protein L6 [K02933]
* rplL (C380_02115): 50S ribosomal protein L7/L12 [K02935]
* rplI (C380_07510): 50S ribosomal protein L9 [K02939]
* rplJ (C380_02110): 50S ribosomal protein L10 [K02864]
* rplK (C380_02100): 50S ribosomal protein L11 [K02867]
* rplM (C380_20330): 50S ribosomal protein L13 [K02871]
* rplN (C380_21910): 50S ribosomal protein L14 [K02874]
* C380_21865: 50S ribosomal protein L15 [K02876]
* rplP (C380_01885): 50S ribosomal protein L16 [K02878]
* C380_21830: ribosomal protein l17 [K02879]
* rplR (C380_21880): 50S ribosomal protein L18 [K02881]
* rplS (C380_06780): 50S ribosomal protein L19 [K02884]
* rplT (C380_14200): 50S ribosomal protein L20 [K02887]
* C380_04590: 50S ribosomal protein L21 [K02888]
* rplV (C380_01875): 50S ribosomal protein L22 [K02890]
* rplW (C380_01860): 50S ribosomal protein L23 [K02892]
* rplX (C380_21905): 50S ribosomal protein L24 [K02895]
* C380_04870: 50S ribosomal protein L25/general stress protein Ctc [K02897]
* rpmA (C380_04595): 50S ribosomal protein L27 [K02899]
* rpmB (C380_06675): 50S ribosomal protein L28 [K02902]
* C380_01890: 50S ribosomal protein L29 [K02904]
* rpmD (C380_21870): 50S ribosomal protein L30 [K02907]
* C380_09320: 50S ribosomal protein L31 [K02909]
* rpmF (C380_07180): 50S ribosomal protein L32 [K02911]
* rpmG (C380_06670): 50S ribosomal protein L33 [K02913]
* rpmH (C380_23910): 50S ribosomal protein L34 [K02914]
* rpmI (C380_14205): 50S ribosomal protein L35 [K02916]
* rpmJ (C380_21855): 50S ribosomal protein L36 [K02919]
* C380_r24023: 16S ribosomal RNA [K01977]
* C380_r24027: 16S ribosomal RNA [K01977]
* C380_r24025: 16S ribosomal RNA [K01977]
* C380_r24029: 23S ribosomal RNA [K01980]
* C380_r24033: 23S ribosomal RNA [K01980]
* C380_r24031: 23S ribosomal RNA [K01980]
* C380_r24017: 5S ribosomal RNA [K01985]
* C380_r24019: 5S ribosomal RNA [K01985]
* C380_r24021: 5S ribosomal RNA [K01985]
